One subsystem of Path2Models BMID000000140557, a genome-scale metabolic model of Shewanella violacea (strain JCM 10179 / CIP 106290 / LMG 19151 / DSS12): 24 reactions and 30 genes.
The model assigns no subsystems; reactions are grouped by the KEGG pathway of their KEGG reaction, so a group may be only a fragment of its pathway. Arrows are two-way because the pipeline did not curate directions.

1. R03898, EC 4.2.1.35
   H2O + citraconate(2-) ⇌ D-erythro-3-methylmalate(2-)  (intracellular)
   Genes: SVI_4047 or SVI_4048
   KEGG R03898

2. (2R,3S)-3-methylmalate:NAD+ oxidoreductase, EC 1.1.1.85, 1.1.1.n5
   NADH(2-) + CO(2) + 2-oxobutanoate ⇌ D-erythro-3-methylmalate(2-) + NAD(+)  (intracellular)
   Genes: SVI_4049
   KEGG R00994

3. L-leucine:NAD+ oxidoreductase (deaminating), EC 1.4.1.9
   H(+) + NADH(2-) + NH4(+) + 4-methyl-2-oxopentanoate ⇌ L-leucine zwitterion + H2O + NAD(+)  (intracellular)
   Genes: SVI_1816 or SVI_3866 or SVI_3956 or MetaCyc_GCRO_1881_MONOMER
   KEGG R01088

4. L-Leucine:2-oxoglutarate aminotransferase, EC 2.6.1.42, 2.6.1.6, 2.6.1.67
   4-methyl-2-oxopentanoate + L-glutamate ⇌ L-leucine zwitterion + 2-oxoglutarate  (intracellular)
   Genes: SVI_3866 or SVI_3956 or SVI_1816 or MetaCyc_GCRO_4008_MONOMER or MetaCyc_GCRO_4099_MONOMER
   KEGG R01090

5. L-Valine:2-oxoglutarate aminotransferase, EC 2.6.1.42, 2.6.1.6
   3-methyl-2-oxobutanoate + L-glutamate ⇌ L-valine zwitterion + 2-oxoglutarate  (intracellular)
   Genes: SVI_3866 or SVI_3956 or SVI_1816 or SVI_2029 or SVI_2946 or MetaCyc_GCRO_4008_MONOMER or MetaCyc_GCRO_4099_MONOMER
   KEGG R01214

6. L-Isoleucine:2-oxoglutarate aminotransferase, EC 2.6.1.42, 2.6.1.67
   2-oxoglutarate + L-isoleucine zwitterion ⇌ (S)-3-methyl-2-oxovalerate + L-glutamate  (intracellular)
   Genes: SVI_3866 or SVI_3956 or SVI_1816 or MetaCyc_GCRO_4008_MONOMER or MetaCyc_GCRO_4099_MONOMER
   KEGG R02199

7. (R)-2,3-Dihydroxy-3-methylpentanoate hydro-lyase, EC 4.2.1.9
   H2O + (S)-3-methyl-2-oxovalerate ⇌ (2R,3R)-2,3-dihydroxy-3-methylpentanoate  (intracellular)
   Genes: SVI_3865 or MetaCyc_GCRO_4007_MONOMER
   KEGG R05070

8. (R)-2,3-Dihydroxy-3-methylpentanoate:NADP+ oxidoreductase (isomerizing), EC 1.1.1.86
   H(+) + (R)-3-hydroxy-3-methyl-2-oxopentanoate + NADPH ⇌ (2R,3R)-2,3-dihydroxy-3-methylpentanoate + NADP(+)  (intracellular)
   Genes: SVI_3870
   KEGG R05068

9. (R)-2,3-Dihydroxy-3-methylbutanoate:NADP+ oxidoreductase (isomerizing), EC 1.1.1.86
   H(+) + 3-hydroxy-3-methyl-2-oxobutanoate + NADPH ⇌ NADP(+) + 2,3-dihydroxy-3-methylbutanoate  (intracellular)
   Genes: SVI_3870
   KEGG R04440

10. 2,3-Dihydroxy-3-methylbutanoate hydro-lyase, EC 4.2.1.9
   2,3-dihydroxy-3-methylbutanoate ⇌ H2O + 3-methyl-2-oxobutanoate  (intracellular)
   Genes: SVI_3865 or MetaCyc_GCRO_4007_MONOMER
   KEGG R01209, R04441

11. acetyl-CoA:3-methyl-2-oxobutanoate C-acetyltransferase (thioester-hydrolysing, carboxymethyl-forming), EC 2.3.3.13, 4.1.3.12
   H2O + acetyl-CoA(4-) + 3-methyl-2-oxobutanoate ⇌ H(+) + CoA + (2S)-2-isopropylmalate(2-)  (intracellular)
   Genes: SVI_4050 or MetaCyc_GCRO_4203_MONOMER
   KEGG R01213

12. 2-Isopropylmalate hydro-lyase, EC 4.2.1.33
   (2S)-2-isopropylmalate(2-) ⇌ 2-isopropylmaleate(2-) + H2O  (intracellular)
   Genes: SVI_4047 or SVI_4048 or MetaCyc_GCRO_4200_MONOMER or MetaCyc_GCRO_4201_MONOMER
   KEGG R03968

13. 3-Isopropylmalate hydro-lyase, EC 4.2.1.33
   (2R,3S)-3-isopropylmalate(2-) ⇌ 2-isopropylmaleate(2-) + H2O  (intracellular)
   Genes: SVI_4047 or SVI_4048 or MetaCyc_GCRO_4200_MONOMER or MetaCyc_GCRO_4201_MONOMER
   KEGG R04001

14. L-Valine:pyruvate aminotransferase, EC 2.6.1.66
   3-methyl-2-oxobutanoate + L-alanine zwitterion ⇌ L-valine zwitterion + pyruvate  (intracellular)
   Genes: SVI_2029 or SVI_2946 or SVI_1816 or SVI_3866 or SVI_3956 or MetaCyc_GCRO_3048_MONOMER
   KEGG R01215

15. pyruvate:2-oxobutanoate acetaldehydetransferase (decarboxylating), EC 2.2.1.6, 4.1.3.18
   H(+) + 2-oxobutanoate + pyruvate ⇌ (S)-2-hydroxy-2-ethyl-3-oxobutanoate + CO(2)  (intracellular)
   Genes: SVI_2593 or SVI_2594 or SVI_3867 or SVI_3868 or MetaCyc_GCRO_2695_MONOMER or MetaCyc_GCRO_2696_MONOMER
   KEGG R08648

16. (S)-2-Aceto-2-hydroxybutanoate:NADP+ oxidoreductase (isomerizing), EC 1.1.1.86, 5.4.99.3
   (S)-2-hydroxy-2-ethyl-3-oxobutanoate ⇌ (R)-3-hydroxy-3-methyl-2-oxopentanoate  (intracellular)
   Genes: SVI_3870
   KEGG R05069

17. pyruvate:pyruvate acetaldehydetransferase (decarboxylating), EC 2.2.1.6, 4.1.3.18
   H(+) + 2 pyruvate ⇌ CO(2) + 2-acetyllactate  (intracellular)
   Genes: SVI_2593 or SVI_2594 or SVI_3867 or SVI_3868 or MetaCyc_GCRO_2695_MONOMER or MetaCyc_GCRO_2696_MONOMER or MetaCyc_GCRO_4009_MONOMER or MetaCyc_GCRO_4010_MONOMER
   KEGG R00006, R00226

18. 2-Acetolactate methylmutase, EC 1.1.1.86, 5.4.99.3
   3-hydroxy-3-methyl-2-oxobutanoate ⇌ 2-acetyllactate  (intracellular)
   Genes: SVI_3870
   KEGG R03052, R05071

19. R01652, EC 1.1.1.85
   H(+) + (2S)-2-isopropyl-3-oxosuccinate(2-) ⇌ CO(2) + 4-methyl-2-oxopentanoate  (intracellular)
   Genes: SVI_4049
   KEGG R01652

20. L-Valine:NAD+ oxidoreductase(deaminating), EC 1.4.1.23, 1.4.1.9
   H(+) + NADH(2-) + NH4(+) + 3-methyl-2-oxobutanoate ⇌ L-valine zwitterion + H2O + NAD(+)  (intracellular)
   Genes: SVI_1816 or SVI_2029 or SVI_2946 or SVI_3866 or SVI_3956
   KEGG R01434

21. 3-Isopropylmalate:NAD+ oxidoreductase, EC 1.1.1.85
   H(+) + NADH(2-) + (2S)-2-isopropyl-3-oxosuccinate(2-) ⇌ NAD(+) + (2R,3S)-3-isopropylmalate(2-)  (intracellular)
   Genes: SVI_4049
   KEGG R04426

22. L-Isoleucine:NAD+ oxidoreductase(deaminating), EC 1.4.1.9
   H2O + L-isoleucine zwitterion + NAD(+) ⇌ H(+) + NADH(2-) + NH4(+) + (S)-3-methyl-2-oxovalerate  (intracellular)
   Genes: SVI_1816 or SVI_3866 or SVI_3956
   KEGG R02196

23. L-threonine ammonia-lyase (2-oxobutanoate-forming), EC 4.3.1.19
   NH4(+) + 2-oxobutanoate ⇌ L-threonine zwitterion  (intracellular)
   Genes: SVI_3864 or MetaCyc_GCRO_729_MONOMER or MetaCyc_GCRO_2868_MONOMER
   KEGG R00996

24. (R)-2-Methylmalate hydro-lyase, EC 4.2.1.35
   H2O + citraconate(2-) ⇌ D-citramalate(2-)  (intracellular)
   Genes: SVI_4047 or SVI_4048
   KEGG R03896

Genes: SVI_3864, MetaCyc_GCRO_729_MONOMER, MetaCyc_GCRO_2868_MONOMER, SVI_1816, SVI_3866, SVI_3956, MetaCyc_GCRO_1881_MONOMER, SVI_2029, SVI_2946, MetaCyc_GCRO_4008_MONOMER, MetaCyc_GCRO_4099_MONOMER, SVI_4047, SVI_4048, SVI_4049, SVI_3870, MetaCyc_GCRO_4200_MONOMER, MetaCyc_GCRO_4201_MONOMER, SVI_4050, MetaCyc_GCRO_4203_MONOMER, MetaCyc_GCRO_3048_MONOMER, SVI_3865, MetaCyc_GCRO_4007_MONOMER, SVI_2593, SVI_2594, SVI_3867, SVI_3868, MetaCyc_GCRO_2695_MONOMER, MetaCyc_GCRO_2696_MONOMER, MetaCyc_GCRO_4009_MONOMER, MetaCyc_GCRO_4010_MONOMER

Subsystem: Valine, leucine and isoleucine biosynthesis